Purine metabolism in an organism or community that the file does not name
Subsystem of iAO358 (areias03/tmCOM), a genome-scale metabolic model of an organism or community that the file does not name. It holds 48 reactions.

- guanosine + phosphate <=> guanine + D-ribose 1-phosphate in the cytoplasm. deoD, no gene assigned.
- deoxyguanosine + phosphate <=> guanine + D-ribose 1-phosphate in the cytoplasm. deoD, no gene assigned.
- inosine + phosphate <=> hypoxanthine + D-ribose 1-phosphate in the cytoplasm. deoD, no gene assigned.
- xanthosine + phosphate <=> xanthine + D-ribose 1-phosphate in the cytoplasm. deoD, no gene assigned.
- deoxyinosine + phosphate <=> hypoxanthine + D-ribose 1-phosphate in the cytoplasm. deoD, no gene assigned.
- IMP + diphosphate <=> 5-phospho-alpha-D-ribose 1-diphosphate + hypoxanthine in the cytoplasm. hprT, no gene assigned.
- IMP + diphosphate <=> 5-phospho-alpha-D-ribose 1-diphosphate + hypoxanthine in the cytoplasm. hpt, no gene assigned.
- 5-phospho-alpha-D-ribose 1-diphosphate + adenine <=> AMP + diphosphate in the cytoplasm. apt, no gene assigned.
- GMP + diphosphate <=> 5-phospho-alpha-D-ribose 1-diphosphate + guanine in the cytoplasm. hprT, no gene assigned.
- GMP + diphosphate <=> 5-phospho-alpha-D-ribose 1-diphosphate + guanine in the cytoplasm. hpt, no gene assigned.
- 5-phospho-alpha-D-ribose 1-diphosphate + L-glutamine + H2O => 5-phospho-beta-D-ribosylamine + L-glutamate + diphosphate in the cytoplasm. purF, no gene assigned.
- ATP + 5-phospho-beta-D-ribosylamine + glycine <=> ADP + 5'-phosphoribosylglycinamide + phosphate in the cytoplasm. purD, no gene assigned.
- 10-formyltetrahydrofolate + 5'-phosphoribosylglycinamide => 5'-phosphoribosylformylglycinamide + tetrahydrofolate in the cytoplasm. purN, no gene assigned.
- ATP + L-glutamine + 5'-phosphoribosylformylglycinamide + H2O => ADP + 5'-phosphoribosylformylglycinamidine + L-glutamate + phosphate in the cytoplasm. purL, no gene assigned.
- ATP + 5'-phosphoribosylformylglycinamidine => 1-(5-phosphoribosyl)-5-aminoimidazole + ADP + phosphate in the cytoplasm. purM, no gene assigned.
- CO2 + 1-(5-phosphoribosyl)-5-aminoimidazole <=> 1-(5-phosphoribosyl)-5-amino-4-imidazolecarboxylate in the cytoplasm. purE, no gene assigned.
- CO2 + 1-(5-phosphoribosyl)-5-aminoimidazole <=> 1-(5-phosphoribosyl)-5-amino-4-imidazolecarboxylate in the cytoplasm. purK, no gene assigned.
- ATP + 1-(5-phosphoribosyl)-5-amino-4-imidazolecarboxylate + L-aspartate <=> ADP + 1-(5-phosphoribosyl)-4-(N-succino-carboxamide)- 5-aminoimidazole + phosphate in the cytoplasm. purC, no gene assigned.
- 1-(5-phosphoribosyl)-4-(N-succino-carboxamide)- 5-aminoimidazole <=> AICAR + fumarate in the cytoplasm. purB, no gene assigned.
- AICAR + 10-formyltetrahydrofolate => tetrahydrofolate + 5-formamido-1-(5-phospho-D-ribosyl)imidazole-4-carboxamide in the cytoplasm. purH, no gene assigned.
- 5-formamido-1-(5-phospho-D-ribosyl)imidazole-4-carboxamide <=> H2O + IMP in the cytoplasm. purH, no gene assigned.
- H2O + IMP + NAD(+) => H(+) + NADH + XMP in the cytoplasm. guaB, no gene assigned.
- ATP + L-glutamine + H2O + XMP => GMP + AMP + L-glutamate + diphosphate in the cytoplasm. guaA, no gene assigned.
- ATP + GMP <=> ADP + GDP in the cytoplasm. gmk, no gene assigned.
- NADPH + GMP => H(+) + NADP(+) + IMP + NH3 in the cytoplasm. guaC, no gene assigned.
- L-aspartate + IMP + GTP <=> adenylosuccinate + GDP + phosphate in the cytoplasm. purA, no gene assigned.
- adenylosuccinate <=> AMP + fumarate in the cytoplasm. purB, no gene assigned.
- 5-phospho-alpha-D-ribose 1-diphosphate + xanthine <=> XMP + diphosphate in the cytoplasm. xpt, no gene assigned.
- ATP + L-glutamine + 5'-phosphoribosylformylglycinamide + H2O => ADP + 5'-phosphoribosylformylglycinamidine + L-glutamate + phosphate in the cytoplasm. purQ, no gene assigned.
- ATP + deoxyguanosine => ADP + dGMP in the cytoplasm. dukA, no gene assigned.
- ATP + dGMP <=> ADP + dGDP in the cytoplasm. gmk, no gene assigned.
- ATP + dGDP <=> ADP + dGTP in the cytoplasm. GDPk, no gene assigned.
- deoxyadenosine + ATP => dAMP + ADP in the cytoplasm. dukA, no gene assigned.
- ATP + dAMP <=> ADP + dADP in the cytoplasm. adk, no gene assigned.
- ATP + dADP <=> ADP + dATP in the cytoplasm. ADPk, no gene assigned.
- ADP + reduced thioredoxin => H2O + dADP + oxidized thioredoxin in the cytoplasm. nrdF, no gene assigned.
- reduced thioredoxin + GDP => H2O + dGDP + oxidized thioredoxin in the cytoplasm. nrdF, no gene assigned.
- deoxyadenosine + H2O => deoxyinosine + NH3 in the cytoplasm. add, no gene assigned.
- H2O + adenosine => inosine + NH3 in the cytoplasm. add, no gene assigned.
- ATP + AMP <=> 2 ADP in the cytoplasm. adk, no gene assigned.
- ADP + reduced thioredoxin => H2O + dADP + oxidized thioredoxin in the cytoplasm. nrdE, no gene assigned.
- reduced thioredoxin + GDP => H2O + dGDP + oxidized thioredoxin in the cytoplasm. nrdE, no gene assigned.
- deoxyadenosine + ATP => dAMP + ADP in the cytoplasm. dukB, no gene assigned.
- ATP + deoxyguanosine => ADP + dGMP in the cytoplasm. dukB, no gene assigned.
- adenosine 3',5'-bisphosphate => AMP + phosphate in the cytoplasm. unk, no gene assigned.
- ATP + GDP <=> ADP + GTP in the cytoplasm. GDPk, no gene assigned.
- ATP + reduced thioredoxin => H2O + dATP + oxidized thioredoxin in the cytoplasm. nrdD, no gene assigned.
- reduced thioredoxin + GTP => H2O + oxidized thioredoxin + dGTP in the cytoplasm. nrdD, no gene assigned.